AGORA2 Vibrio sinaloensis AD032: Thiamine metabolism
Organism: Vibrio sinaloensis AD032
8 reactions and 8 genes.

1. 4-amino-5-hydroxymethyl-2-methylpyrimidine synthetase (AHMMPS)
   5-amino-1-(5-phospho-D-ribosyl)imidazole + H2O -> 4-Amino-5-hydroxymethyl-2-methylpyrimidine + glycolaldehyde + 0.5 O2 + phosphate  (cytosol)
   Genes: RJ46_RS17875

2. hydroxymethylpyrimidine kinase (ATP) (HMPK1), EC 2.7.1.49
   4-Amino-5-hydroxymethyl-2-methylpyrimidine + ATP -> 4-Amino-2-methyl-5-phosphomethylpyrimidine + ADP + H+  (cytosol)
   Genes: RJ46_RS05540

3. phosphomethylpyrimidine kinase (PMPK), EC 2.7.4.7
   4-Amino-2-methyl-5-phosphomethylpyrimidine + ATP -> 2-Methyl-4-amino-5-hydroxymethylpyrimidine diphosphate + ADP  (cytosol)
   Genes: RJ46_RS05540

4. thiamine-phosphate diphosphorylase (TMPPP), EC 2.5.1.3
   2-Methyl-4-amino-5-hydroxymethylpyrimidine diphosphate + 4-Methyl-5-(2-phosphoethyl)-thiazole + H+ -> Diphosphate + Thiamin monophosphate  (cytosol)
   Genes: RJ46_RS17870

5. thiamine-phosphate kinase (TMPK), EC 2.7.4.16
   ATP + Thiamin monophosphate -> ADP + Thiamine diphosphate  (cytosol)
   Genes: RJ46_RS09105

6. 4-amino-2-methyl-5-phosphomethylpyrimidine synthetase (AMPMS2)
   5-amino-1-(5-phospho-D-ribosyl)imidazole + H2O + NAD+ -> 4-Amino-2-methyl-5-phosphomethylpyrimidine + 2 Formate + 3 H+ + NADH  (cytosol)

7. thiazole phosphate synthesis (THZPSN)
   ATP + L-cysteine + 1-deoxy-D-xylulose 5-phosphate + L-tyrosine -> 4-Hydroxy-benzyl alcohol + 4-Methyl-5-(2-phosphoethyl)-thiazole + L-alanine + AMP + CO2 + H2O + H+ + Diphosphate  (cytosol)
   Genes: RJ46_RS17860 and unknown gene and RJ46_RS17865 and RJ46_RS17855 and unknown genes

8. thiamine kinase (TMK), EC 2.7.1.89
   ATP + Thiamin -> ADP + H+ + Thiamin monophosphate  (cytosol)
   Genes: RJ46_RS20195